# Cardiolipin Biosynthesis CL(10:0/a-13:0/14:0/a-15:0) (PW180863)

Organism: Homo sapiens
Category: Metabolic

## Reactions among these elements
1. Dihydroxyacetone phosphate + NADH => Glycerol 3-phosphate + NAD; catalyst: Glycerol-3-phosphate dehydrogenase [NAD(+)], cytoplasmic (GPD1)
2. Decanoyl-CoA + Glycerol 3-phosphate => Coenzyme A + LysoPA(10:0/0:0); catalyst: Glycerol-3-phosphate acyltransferase (GPAM), glycerol-3-phosphate acyltransferase
3. LysoPA(10:0/0:0) + Anteisotridecanoyl-CoA => Coenzyme A + PA(10:0/a-13:0); catalyst: 1-Acyl-sn-glycerol-3-phosphate acyltransferase epsilon

## Proteins
Glycerol-3-phosphate dehydrogenase [NAD(+)], cytoplasmic (GPD1, P21695); 1-Acyl-sn-glycerol-3-phosphate acyltransferase epsilon (AGPAT5, Q9NUQ2); Phosphatidate cytidylyltransferase 2 (CDS2, O95674); CDP-diacylglycerol--glycerol-3-phosphate 3-phosphatidyltransferase, mitochondrial (PGS1, Q32NB8); Phosphatidylglycerophosphatase and protein-tyrosine phosphatase 1 (PTPMT1, Q8WUK0); Cardiolipin synthase (CRLS1, Q9UJA2); Glycerol-3-phosphate acyltransferase

## Genes in the diagram
GPAM

## Metabolites
Anteisotridecanoyl-CoA; Coenzyme A; Cytidine monophosphate; Cytidine triphosphate; Decanoyl-CoA; Dihydroxyacetone phosphate; Glycerol 3-phosphate; Hydrogen Ion; LysoPA(10:0/0:0); NAD; NADH; PA(10:0/a-13:0); PG(16:0/16:0); Phosphate; Pyrophosphate; Water

## Summary
Cardiolipin (CL) is an important component of the inner mitochondrial membrane where it constitutes about 20% of the total lipid composition. It is essential for the optimal function of numerous enzymes that are involved in mitochondrial energy metabolism (Wikipedia). Cardiolipin biosynthesis occurs mainly in the mitochondria, but there also exists an alternative synthesis route for CDP-diacylglycerol that takes place in the endoplasmic reticulum. This second route may supplement this pathway. All membrane-localized enzymes are coloured dark green in the image. First, dihydroxyacetone phosphate (or glycerone phosphate) from glycolysis is used by the cytosolic enzyme glycerol-3-phosphate dehydrogenase [NAD(+)] to synthesize sn-glycerol 3-phosphate. Second, the mitochondrial outer membrane enzyme glycerol-3-phosphate acyltransferase esterifies an acyl-group to the sn-1 position of sn-glycerol 3-phosphate to form 1-acyl-sn-glycerol 3-phosphate (lysophosphatidic acid or LPA). Third, the enzyme 1-acyl-sn-glycerol-3-phosphate acyltransferase converts LPA into phosphatidic acid (PA or 1,2-diacyl-sn-glycerol 3-phosphate) by esterifying an acyl-group to the sn-2 position of the glycerol backbone. PA is then transferred to the inner mitochondrial membrane to continue cardiolipin synthesis. Fourth, magnesium-dependent phosphatidate cytidylyltransferase catalyzes the conversion of PA into CDP-diacylglycerol. Fifth, CDP-diacylglycerol--glycerol-3-phosphate 3-phosphatidyltransferase synthesizes phosphatidylglycerophosphate (PGP). Sixth, phosphatidylglycerophosphatase and protein-tyrosine phosphatase dephosphorylates PGP to form phosphatidylglycerol (PG). Last, cardiolipin synthase catalyzes the synthesis of cardiolipin by transferring a phosphatidyl group from a second CDP-diacylglycerol to PG. It requires a divalent metal cation cofactor.

## References
PMID 16678169, PMID 21173190, PMID 22409430, PMID 18238778, PMID 16460752